Pathway: Galactose metabolism - Bifidobacterium dentium JCM 1195 = DSM 20436
KEGG pathway bdn00052
Organism: Bifidobacterium dentium JCM 1195 = DSM 20436 (Prokaryotes > Bacteria > Actinomycetota > Bifidobacterium)
Genes are placed on KEGG's reference pathway by orthology. The organism may not use every step.
Class: Metabolism > Carbohydrate metabolism

## Galactose degradation, Leloir pathway, galactose => alpha-D-glucose-1P (module M00632, complete in this genome)
Step 1: D-Galactose <=> alpha-D-Galactose (R10619, EC 5.1.3.3). Catalysed by aldose 1-epimerase: BBDE_1442.
Step 2: alpha-D-Galactose => alpha-D-Galactose 1-phosphate. ATP + alpha-D-Galactose <=> ADP + alpha-D-Galactose 1-phosphate (R01092, EC 2.7.1.6). Catalysed by galactokinase: BBDE_1698.
Step 3: alpha-D-Galactose 1-phosphate + UDP-glucose <=> UDP-alpha-D-galactose + D-Glucose 1-phosphate. UDP-glucose + alpha-D-Galactose 1-phosphate <=> D-Glucose 1-phosphate + UDP-alpha-D-galactose (R00955, EC 2.7.7.12). Catalysed by UDPglucose--hexose-1-phosphate uridylyltransferase: BBDE_1699.
Step 4: UDP-alpha-D-galactose <=> UDP-glucose. UDP-glucose <=> UDP-alpha-D-galactose (R00291, EC 5.1.3.2). Catalysed by UDP-glucose 4-epimerase: BBDE_0507.

## Further reactions
UDP-alpha-D-galactose <=> UDP-alpha-D-galactofuranose (R00505, EC 5.4.99.9). Catalysed by UDP-galactopyranose mutase: BBDE_0234.
Lactose => alpha-D-Glucose + D-Galactose. Lactose + H2O <=> alpha-D-Glucose + D-Galactose (R01678, EC 3.2.1.23). Catalysed by beta-galactosidase: BBDE_1563, BBDE_0210, BBDE_2079.
Galactan => D-Galactose. Galactan + H2O <=> D-Galactose + Galactan (R01105, EC 3.2.1.23). Catalysed by beta-galactosidase: BBDE_1563, BBDE_0210, BBDE_2079; beta-galactosidase: BBDE_0630, BBDE_1597, BBDE_1801, BBDE_2015.
alpha-D-Galactosyl-(1->3)-1D-myo-inositol <=> D-Galactose + myo-Inositol. alpha-D-Galactosyl-(1->3)-1D-myo-inositol + H2O <=> myo-Inositol + D-Galactose (R01194, EC 3.2.1.22). Catalysed by alpha-galactosidase: BBDE_0215, BBDE_1976, BBDE_2095, BBDE_0124, BBDE_0465, BBDE_1968.
Raffinose => Sucrose. Raffinose + H2O <=> D-Galactose + Sucrose (R01103, EC 3.2.1.22). Catalysed by alpha-galactosidase: BBDE_0215, BBDE_1976, BBDE_2095, BBDE_0124, BBDE_0465, BBDE_1968.
Sucrose => D-Glucose + D-Fructose. Sucrose + H2O <=> D-Fructose + D-Glucose (R00801, EC 3.2.1.10, 3.2.1.20, 3.2.1.26). Catalysed by oligo-1,6-glucosidase: BBDE_2088; alpha-glucosidase: BBDE_0597, BBDE_2070, BBDE_0101, BBDE_2068; beta-fructofuranosidase: BBDE_2039, BBDE_1523.
Raffinose => Melibiose. Raffinose + H2O <=> Melibiose + D-Fructose (R02410, EC 3.2.1.26). Catalysed by beta-fructofuranosidase: BBDE_2039, BBDE_1523.
Melibiose => D-Galactose + D-Glucose. Melibiose + H2O <=> D-Galactose + D-Glucose (R01101, EC 3.2.1.22). Catalysed by alpha-galactosidase: BBDE_0215, BBDE_1976, BBDE_2095, BBDE_0124, BBDE_0465, BBDE_1968.
Stachyose => D-Galactose + Raffinose. Stachyose + H2O <=> Raffinose + D-Galactose (R03634, EC 3.2.1.22). Catalysed by alpha-galactosidase: BBDE_0215, BBDE_1976, BBDE_2095, BBDE_0124, BBDE_0465, BBDE_1968.
Stachyose => D-Gal alpha 1->6D-Gal alpha 1->6D-Glucose. Stachyose + H2O <=> D-Gal alpha 1->6D-Gal alpha 1->6D-Glucose + D-Fructose (R03635, EC 3.2.1.26). Catalysed by beta-fructofuranosidase: BBDE_2039, BBDE_1523.
D-Gal alpha 1->6D-Gal alpha 1->6D-Glucose => Melibiose + D-Galactose. D-Gal alpha 1->6D-Gal alpha 1->6D-Glucose + H2O <=> D-Galactose + Melibiose (R05549, EC 3.2.1.22). Catalysed by alpha-galactosidase: BBDE_0215, BBDE_1976, BBDE_2095, BBDE_0124, BBDE_0465, BBDE_1968.
D-Glucose 1-phosphate <=> UDP-glucose. UTP + D-Glucose 1-phosphate <=> Diphosphate + UDP-glucose (R00289, EC 2.7.7.9). Catalysed by UTP--glucose-1-phosphate uridylyltransferase: BBDE_1110.
D-Glucose 1-phosphate <=> alpha-D-Glucose 6-phosphate (R00959, EC 5.4.2.2). Catalysed by phosphoglucomutase: BBDE_0459.
3-beta-D-Galactosyl-sn-glycerol <=> Glycerol + D-Galactose. 3-beta-D-Galactosyl-sn-glycerol + H2O <=> D-Galactose + Glycerol (R01104, EC 3.2.1.22). Catalysed by alpha-galactosidase: BBDE_0215, BBDE_1976, BBDE_2095, BBDE_0124, BBDE_0465, BBDE_1968.
Epimelibiose <=> D-Mannose + D-Galactose. Epimelibiose + H2O <=> D-Mannose + D-Galactose (R01329, EC 3.2.1.22). Catalysed by alpha-galactosidase: BBDE_0215, BBDE_1976, BBDE_2095, BBDE_0124, BBDE_0465, BBDE_1968.
Melibiitol <=> D-Sorbitol + D-Galactose. Melibiitol + H2O <=> D-Sorbitol + D-Galactose (R02926, EC 3.2.1.22). Catalysed by alpha-galactosidase: BBDE_0215, BBDE_1976, BBDE_2095, BBDE_0124, BBDE_0465, BBDE_1968.

## Modules complete in this genome
Galactose degradation, Leloir pathway, galactose => alpha-D-glucose-1P (M00632)
UDP-Gal biosynthesis, Gal => UDP-Gal (M00554)
UDP-Galf biosynthesis, UDP-Glc => UDP-Galf (M01004)
